One subsystem of Path2Models BMID000000140629, a genome-scale metabolic model of Nitrosomonas sp. (strain Is79A3): 1 reaction and 1 gene.
The model assigns no subsystems; reactions are grouped by the KEGG pathway of their KEGG reaction, so a group may be only a fragment of its pathway. Arrows are two-way because the pipeline did not curate directions.

reaction | equation | compartment | EC | gene rule | PMID
urea-1-carboxylate amidohydrolase | 3 H(+) + urea-1-carboxylate + H2O ⇌ 2 CO(2) + 2 NH4(+) | intracellular | 3.5.1.54 | MetaCyc_GH7H_678_MONOMER | -

Subsystem: Atrazine degradation